A KEGG organism pathway
Organism: Hirundo rustica (Barn swallow) (Eukaryotes > Animals > Birds > Passeriformes) (part 11 of 12)
Derived from the reference map by orthology, which does not show that the pathway is active here.

Further reactions:
- Nicotinamide D-ribonucleotide <=> NAD+. NAD+ + H2O <=> AMP + Nicotinamide D-ribonucleotide (R00103, EC 3.6.1.22, 3.6.1.9). Catalysed by ectonucleotide pyrophosphatase/phosphodiesterase family member 1/3: 120751062, ENPP3; NAD+ diphosphatase: NUDT13, NUDT12.
- Nicotinamide D-ribonucleotide <=> NAD+. ATP + Nicotinamide D-ribonucleotide <=> Diphosphate + NAD+ (R00137, EC 2.7.7.1, 2.7.7.18). Catalysed by nicotinamide mononucleotide adenylyltransferase: NMNAT2, NMNAT3, NMNAT1.
- Nicotinamide D-ribonucleotide <=> Nicotinamide. Nicotinamide D-ribonucleotide + Diphosphate <=> Nicotinamide + 5-Phospho-alpha-D-ribose 1-diphosphate (R01271, EC 2.4.2.12). Catalysed by nicotinamide phosphoribosyltransferase: NAMPT (120751567).
- Nicotinamide-beta-riboside <=> Nicotinamide D-ribonucleotide. ATP + Nicotinamide-beta-riboside <=> ADP + Nicotinamide D-ribonucleotide (R02324, EC 2.7.1.22). Catalysed by nicotinamide/nicotinate riboside kinase: 120758573, NMRK2, NMRK1.
- Bilirubin <=> Bilirubin beta-diglucuronide. 2 UDP-glucuronate + Bilirubin <=> 2 UDP + Bilirubin beta-diglucuronide (R02389, EC 2.4.1.17). Catalysed by glucuronosyltransferase: 120753570, 120754854, 120754938, 120755014.
- Bilirubin <=> Biliverdin. Bilirubin + NAD+ <=> Biliverdin + NADH + H+ (R02391, EC 1.3.1.24). Catalysed by biliverdin reductase: BLVRA (120759130).
- Bilirubin <=> Biliverdin. Bilirubin + NADP+ <=> Biliverdin + NADPH + H+ (R02393, EC 1.3.1.24). Catalysed by biliverdin reductase: BLVRA.
- Cysteamine <=> Hypotaurine. Cysteamine + Oxygen <=> Hypotaurine (R02467, EC 1.13.11.19). Catalysed by cysteamine dioxygenase: ADO (120755996).
- Deoxycytidine <=> Deoxyuridine. Deoxycytidine + H2O <=> Deoxyuridine + Ammonia (R02485, EC 3.5.4.5). Catalysed by cytidine deaminase: CDA.
- Deoxyuridine <=> dUMP. ATP + Deoxyuridine <=> ADP + dUMP (R02099, EC 2.7.1.21). Catalysed by thymidine kinase: TK2, TK1.
- Deoxyuridine <=> dUMP. dUMP + H2O <=> Deoxyuridine + Orthophosphate (R02102, EC 3.1.3.5, 3.1.3.89). Catalysed by 5'-nucleotidase: NT5C1B, 120754769, NT5C2, NT5M, NT5C, NT5C1A, 120763991; 5'-deoxynucleotidase: HDDC2; 5'-nucleotidase: NT5E.
- Deoxyuridine <=> Uracil. Deoxyuridine + Orthophosphate <=> Uracil + 2-Deoxy-D-ribose 1-phosphate (R02484, EC 2.4.2.3, 2.4.2.1). Catalysed by uridine phosphorylase: UPP1, UPP2; purine-nucleoside phosphorylase: PNP, 120757947.
- (R)-Lactaldehyde <=> Methylglyoxal. (R)-Lactaldehyde + NAD+ <=> Methylglyoxal + NADH + H+ (R02527, EC 1.1.1.79). Catalysed by glyoxylate/hydroxypyruvate reductase: GRHPR.
- (R)-S-Lactoylglutathione <=> Methylglyoxal. (R)-S-Lactoylglutathione <=> Glutathione + Methylglyoxal (R02530, EC 4.4.1.5). Catalysed by lactoylglutathione lyase: GLO1 (120750873).
- Prostaglandin F2alpha <=> Prostaglandin E2. Prostaglandin F2alpha + NADP+ <=> Prostaglandin E2 + NADPH + H+ (R02581, EC 1.1.1.184, 1.1.1.189). Catalysed by carbonyl reductase 1: CBR1.
- Prostaglandin E2 <=> Prostaglandin H2. Prostaglandin H2 <=> Prostaglandin E2 (R02265, EC 5.3.99.3). Catalysed by microsomal prostaglandin-E synthase 2: PTGES2 (120761852); microsomal prostaglandin-E synthase 1: PTGES (120761715); cytosolic prostaglandin-E synthase: PTGES3 (120764491).
- N-Trimethyl-2-aminoethylphosphonate <=> CMP-N-trimethyl-2-aminoethylphosphonate. CTP + N-Trimethyl-2-aminoethylphosphonate <=> Diphosphate + CMP-N-trimethyl-2-aminoethylphosphonate (R02590, EC 2.7.7.15). Catalysed by choline-phosphate cytidylyltransferase: PCYT1B, PCYT1A.
- CMP-N-trimethyl-2-aminoethylphosphonate <=> Diacylglyceryl-N-trimethyl-2-aminoethylphosphonate. CMP-N-trimethyl-2-aminoethylphosphonate + 1,2-Diacyl-sn-glycerol <=> CMP + Diacylglyceryl-N-trimethyl-2-aminoethylphosphonate (R04922, EC 2.7.8.2). Catalysed by diacylglycerol cholinephosphotransferase: CHPT1; choline/ethanolamine phosphotransferase: 120747672, CEPT1.
- beta-D-Fructose 2,6-bisphosphate <=> beta-D-Fructose 6-phosphate. beta-D-Fructose 2,6-bisphosphate + H2O <=> beta-D-Fructose 6-phosphate + Orthophosphate (R02731, EC 3.1.3.46). Catalysed by 6-phosphofructo-2-kinase / fructose-2,6-biphosphatase 3: PFKFB3 (120751806); fructose-2,6-bisphosphatase: TIGAR (120752357).
- beta-D-Fructose 6-phosphate <=> alpha-D-Glucose 6-phosphate. alpha-D-Glucose 6-phosphate <=> beta-D-Fructose 6-phosphate (R02740, EC 5.3.1.9). Catalysed by glucose-6-phosphate isomerase: GPI.
- 2-Deoxy-D-ribose 1-phosphate <=> 2-Deoxy-D-ribose 5-phosphate (R02749, EC 5.4.2.7). Catalysed by phosphoglucomutase / phosphopentomutase: PGM2.
- 2-Deoxy-D-ribose 5-phosphate <=> D-Glyceraldehyde 3-phosphate. 2-Deoxy-D-ribose 5-phosphate <=> D-Glyceraldehyde 3-phosphate + Acetaldehyde (R01066, EC 4.1.2.4). Catalysed by deoxyribose-phosphate aldolase: DERA (120752373).
- 2-Deoxy-D-ribose 5-phosphate <=> Deoxyribose. 2-Deoxy-D-ribose 5-phosphate + ADP <=> Deoxyribose + ATP (R02750, EC 2.7.1.15). Catalysed by ribokinase: RBKS.
- 3-Oxoacyl-[acyl-carrier protein] <=> (3R)-3-Hydroxyacyl-[acyl-carrier protein]. (3R)-3-Hydroxyacyl-[acyl-carrier protein] + NADP+ <=> 3-Oxoacyl-[acyl-carrier protein] + NADPH + H+ (R02767, EC 1.1.1.-). Catalysed by carbonyl reductase 4 / 3-oxoacyl-[acyl-carrier protein] reductase beta subunit: CBR4.
- (3R)-3-Hydroxyacyl-[acyl-carrier protein] <=> trans-2,3-Dehydroacyl-[acyl-carrier protein]. (3R)-3-Hydroxyacyl-[acyl-carrier protein] <=> trans-2,3-Dehydroacyl-[acyl-carrier protein] + H2O (R10208, EC 4.2.1.-). Catalysed by 3-hydroxyacyl-thioester dehydratase, animal type: HTD2.
- P1,P4-Bis(5'-xanthosyl) tetraphosphate <=> XTP. P1,P4-Bis(5'-xanthosyl) tetraphosphate + H2O <=> XTP + Xanthosine 5'-phosphate (R02805, EC 3.6.1.17). Catalysed by bis(5'-nucleosidyl)-tetraphosphatase: NUDT2.
- XTP <=> Xanthosine 5'-phosphate. XTP + H2O <=> Xanthosine 5'-phosphate + Diphosphate (R02720, EC 3.6.1.66). Catalysed by XTP/dITP diphosphohydrolase: ITPA.
- 21-Deoxycortisol <=> Cortisol. 21-Deoxycortisol + [Reduced NADPH---hemoprotein reductase] + Oxygen <=> Cortisol + [Oxidized NADPH---hemoprotein reductase] + H2O (R02838, EC 1.14.14.16). Catalysed by steroid 21-monooxygenase: 120764093.
- 5-Hydroxyindoleacetaldehyde <=> Serotonin. Serotonin + H2O + Oxygen <=> 5-Hydroxyindoleacetaldehyde + Ammonia + Hydrogen peroxide (R02908, EC 1.4.3.4). Catalysed by monoamine oxidase: 120748542, 120749037.
- Pantetheine <=> Pantetheine 4'-phosphate. ATP + Pantetheine <=> ADP + Pantetheine 4'-phosphate (R02971, EC 2.7.1.33). Catalysed by type II pantothenate kinase: PANK2, PANK1, PANK3.
- Leukotriene B4 <=> Leukotriene A4. Leukotriene A4 + H2O <=> Leukotriene B4 (R03057, EC 3.3.2.6). Catalysed by leukotriene-A4 hydrolase: LTA4H (120752189).
- Leukotriene A4 <=> 5(S)-HPETE. 5(S)-HPETE <=> Leukotriene A4 + H2O (R03058, EC 1.13.11.34). Catalysed by arachidonate 5-lipoxygenase: ALOX5 (120756195).
- 5(S)-HPETE <=> Arachidonate. Arachidonate + Oxygen <=> 5(S)-HPETE (R01595, EC 1.13.11.34). Catalysed by arachidonate 5-lipoxygenase: ALOX5.
- 5(S)-HPETE <=> 5(S)-HETE. 2 Glutathione + 5(S)-HPETE <=> Glutathione disulfide + 5(S)-HETE + H2O (R07034, EC 1.11.1.12). Catalysed by phospholipid-hydroperoxide glutathione peroxidase: GPX4.
- Leukotriene C4 <=> Leukotriene A4. Leukotriene A4 + Glutathione <=> Leukotriene C4 (R03059, EC 4.4.1.20). Catalysed by leukotriene-C4 synthase: 120759208.
- 3-Mercaptolactate <=> Mercaptopyruvate. 3-Mercaptolactate + NAD+ <=> Mercaptopyruvate + NADH + H+ (R03104, EC 1.1.1.27). Catalysed by L-lactate dehydrogenase: LDHB, 120754596.
- N-Formyl-L-aspartate <=> L-Aspartate. N-Formyl-L-aspartate + H2O <=> Formate + L-Aspartate (R00526, EC 3.5.1.15). Catalysed by aspartoacylase: ASPA.
- 4-Trimethylammoniobutanal <=> 4-Trimethylammoniobutanoate. 4-Trimethylammoniobutanal + NAD+ + H2O <=> 4-Trimethylammoniobutanoate + NADH + H+ (R03283, EC 1.2.1.3, 1.2.1.47). Catalysed by aldehyde dehydrogenase (NAD+): 120747722, ALDH16A1, ALDH2, 120761267, 120761366; aldehyde dehydrogenase family 9 member A1: ALDH9A1; aldehyde dehydrogenase family 7 member A1: ALDH7A1.
- 4-Trimethylammoniobutanoate <=> Carnitine. 4-Trimethylammoniobutanoate + 2-Oxoglutarate + Oxygen <=> Carnitine + Succinate + CO2 (R02397, EC 1.14.11.1). Catalysed by gamma-butyrobetaine dioxygenase: BBOX1 (120754438).
- Pseudouridine <=> Pseudouridine 5'-phosphate. ATP + Pseudouridine <=> ADP + Pseudouridine 5'-phosphate (R03315, EC 2.7.1.83). Catalysed by pseudouridylate synthase / pseudouridine kinase: 120752289.
- D-myo-Inositol 1,3-bisphosphate <=> Inositol 1-phosphate. D-myo-Inositol 1,3-bisphosphate + H2O <=> Inositol 1-phosphate + Orthophosphate (R03330, EC 3.1.3.64). Catalysed by myotubularin: MTM1, 131378467.
- Protein lysine <=> Procollagen 5-hydroxy-L-lysine. Protein lysine + 2-Oxoglutarate + Oxygen <=> Procollagen 5-hydroxy-L-lysine + Succinate + CO2 (R03376, EC 1.14.11.4). Catalysed by procollagen-lysine,2-oxoglutarate 5-dioxygenase 1: PLOD1 (120762371); procollagen-lysine,2-oxoglutarate 5-dioxygenase 2: PLOD2 (120757084).
- L-Hydroxylysine <=> 5-Phosphooxy-L-lysine. GTP + L-Hydroxylysine <=> GDP + 5-Phosphooxy-L-lysine (R03378, EC 2.7.1.81). Catalysed by hydroxylysine kinase: HYKK (120758743).
- 5-Phosphooxy-L-lysine <=> L-2-Aminoadipate 6-semialdehyde. 5-Phosphooxy-L-lysine + H2O <=> L-2-Aminoadipate 6-semialdehyde + Ammonia + Orthophosphate (R10270, EC 4.2.3.134). Catalysed by 5-phosphonooxy-L-lysine phospho-lyase: PHYKPL (120759045).
- 1-(1-Alkenyl)-sn-glycero-3-phosphoethanolamine <=> sn-Glycero-3-phosphoethanolamine. 1-(1-Alkenyl)-sn-glycero-3-phosphoethanolamine + H2O <=> Aldehyde + sn-Glycero-3-phosphoethanolamine (R03415, EC 3.3.2.2). Catalysed by alkenylglycerophosphocholine hydrolase: TMEM86A (120754436).
- N6,N6,N6-Trimethyl-L-lysine <=> (3S)-3-Hydroxy-N6,N6,N6-trimethyl-L-lysine. N6,N6,N6-Trimethyl-L-lysine + 2-Oxoglutarate + Oxygen <=> (3S)-3-Hydroxy-N6,N6,N6-trimethyl-L-lysine + Succinate + CO2 (R03451, EC 1.14.11.8). Catalysed by trimethyllysine dioxygenase: TMLHE (120761976).
- 1D-myo-Inositol 3,4,5,6-tetrakisphosphate <=> 1D-myo-Inositol 1,3,4,5,6-pentakisphosphate. ATP + 1D-myo-Inositol 3,4,5,6-tetrakisphosphate <=> ADP + 1D-myo-Inositol 1,3,4,5,6-pentakisphosphate (R03479, EC 2.7.1.134). Catalysed by inositol-1,3,4-trisphosphate 5/6-kinase / inositol-tetrakisphosphate 1-kinase: ITPK1.
- Phylloquinone <=> Vitamin K1 epoxide. Phylloquinone + Oxidized dithiothreitol + H2O <=> Vitamin K1 epoxide + Dithiothreitol (R03511, EC 1.17.4.4). Catalysed by vitamin-K-epoxide reductase (warfarin-sensitive): VKORC1L1 (120761230).
- Vitamin K1 epoxide <=> Phylloquinol. Gla protein + Vitamin K1 epoxide + H2O <=> Gla protein precursor + Phylloquinol + CO2 + Oxygen (R05144, EC 4.1.1.90). Catalysed by vitamin K-dependent gamma-carboxylase: GGCX (120763962).
- 2-Hydroxyglutarate <=> 2-Oxoglutarate. 2-Hydroxyglutarate + FAD <=> 2-Oxoglutarate + FADH2 (R03534, EC 1.1.99.2). Catalysed by 2-hydroxyglutarate dehydrogenase: L2HGDH (120748295).
- Carbamate <=> Carbamoyl phosphate. ATP + Carbamate <=> ADP + Carbamoyl phosphate (R01395, EC 6.3.5.5). Catalysed by carbamoyl-phosphate synthase / aspartate carbamoyltransferase / dihydroorotase: CAD.
- L-Selenocysteine <=> L-Alanine + Hydrogen selenide. L-Selenocysteine + Reduced acceptor <=> Hydrogen selenide + L-Alanine + Acceptor (R03599, EC 4.4.1.16). Catalysed by selenocysteine lyase: SCLY (120757003).
- Hydrogen selenide <=> Selenophosphoric acid. ATP + Hydrogen selenide + H2O <=> AMP + Selenophosphoric acid + Orthophosphate (R03595, EC 2.7.9.3). Catalysed by selenide, water dikinase: SEPHS1 (120752274).
- Selenophosphoric acid <=> L-Selenocysteinyl-tRNA(Sec). O-Phosphoseryl-tRNA(Sec) + Selenophosphoric acid + H2O <=> L-Selenocysteinyl-tRNA(Sec) + 2 Orthophosphate (R08224, EC 2.9.1.2). Catalysed by O-phospho-L-seryl-tRNASec:L-selenocysteinyl-tRNA synthase: SEPSECS (120753236).
- Linoleate <=> Phosphatidylcholine. Phosphatidylcholine + H2O <=> 1-Acyl-sn-glycero-3-phosphocholine + Linoleate (R07064, EC 3.1.1.4). Catalysed by secretory phospholipase A2: 120749203, PLA2G12A, PLA2G12B, PLA2G10, PLA2G3, PLA2G1B, PROCA1, 120762236, 120762237, 120762238, 120762438; phospholipase B1, membrane-associated: PLB1; cytosolic phospholipase A2: PLA2G4F, PLA2G4A; calcium-independent phospholipase A2: PLA2G6.
- Glutaminyl-tRNA <=> L-Glutamine. ATP + L-Glutamine + tRNA(Gln) <=> AMP + Diphosphate + Glutaminyl-tRNA (R03652, EC 6.1.1.18). Catalysed by glutaminyl-tRNA synthetase: QARS1 (120758370).
- L-Dopachrome <=> 5,6-Dihydroxyindole-2-carboxylate (R03673, EC 5.3.3.12). Catalysed by dopachrome tautomerase: DCT (120748924).
- 5,6-Dihydroxyindole-2-carboxylate <=> 5,6-Indolequinone-2-carboxylic acid. 2 5,6-Dihydroxyindole-2-carboxylate + Oxygen <=> 2 5,6-Indolequinone-2-carboxylic acid + 2 H2O (R08965, EC 1.14.18.-). Catalysed by tyrosinase-related protein 1: TYRP1 (120765319).
- 5,6-Dihydroxyindole <=> Indole-5,6-quinone. 2 5,6-Dihydroxyindole + Oxygen <=> 2 Indole-5,6-quinone + 2 H2O (R04884, EC 1.14.18.1). Catalysed by tyrosinase: TYR.
- Aminoacetone <=> Methylglyoxal. Aminoacetone + H2O + Oxygen <=> Methylglyoxal + Ammonia + Hydrogen peroxide (R02529, EC 1.4.3.21, 1.4.3.4). Catalysed by monoamine oxidase: 120748542, 120749037; primary-amine oxidase: 120763627, 120763789, AOC3.
- Linoleoyl-CoA <=> gamma-Linolenoyl-CoA. Linoleoyl-CoA + 2 Ferrocytochrome b5 + Oxygen + 2 H+ <=> gamma-Linolenoyl-CoA + 2 Ferricytochrome b5 + 2 H2O (R03814, EC 1.14.19.3). Catalysed by acyl-CoA 6-desaturase (Delta-6 desaturase): 120753732.
- Tryparedoxin <=> Tryparedoxin disulfide. 2'-Deoxyribonucleoside diphosphate + Tryparedoxin disulfide + H2O <=> Ribonucleoside diphosphate + Tryparedoxin (R08363, EC 1.17.4.1). Catalysed by ribonucleoside-diphosphate reductase subunit M1: RRM1; ribonucleoside-diphosphate reductase subunit M2: RRM2, RRM2B.
- Protein lysine <=> Protein N6-methyl-L-lysine. Protein lysine + S-Adenosyl-L-methionine <=> Protein N6-methyl-L-lysine + S-Adenosyl-L-homocysteine (R03875, EC 2.1.1.354, 2.1.1.355, 2.1.1.356, 2.1.1.357, 2.1.1.359, 2.1.1.360, 2.1.1.361, 2.1.1.364, 2.1.1.367, 2.1.1.370, 2.1.1.371, 2.1.1.60). Catalysed by [histone H3]-lysine9 N-methyltransferase (ecotropic virus integration site 1 protein): MECOM (120757039); [histone H3]-lysine4 N-trimethyltransferase ASH1L: ASH1L (120764150); [histone H3]-lysine4 N-trimethyltransferase MLL1: KMT2A (120762671); [histone H3]-lysine4 N-trimethyltransferase MLL2: KMT2D (120764441); [histone H3]-lysine4 N-trimethyltransferase MLL3: KMT2C (120762620); [histone H3]-lysine4 N-trimethyltransferase MLL5: KMT2E (120751397); [histone H3]-lysine9 N-trimethyltransferase SUV39H: SUV39H2 (120751545); [histone H3]-lysine9 N-trimethyltransferase EHMT: 120761667; [histone H3]-lysine4 N-trimethyltransferase SETD1: SETD1B (120760602); [histone H3]-lysine36 N-trimethyltransferase: SETD2 (120754330); [histone H3]-lysine36 N-dimethyltransferase NSD2: NSD2 (120752499); [histone H3]-lysine4 N-dimethyltransferase / [histone H3]-lysine27 N-dimethyltransferase: NSD3 (120764054); [histone H3]-lysine4/36 N-trimethyltransferase SMYD: SMYD2 (120750790), SMYD3 (120751079), SMYD1 (120752594); [histone H3]-lysine79 N-trimethyltransferase: DOT1L (120763502); [histone H4]-lysine20 N-methyltransferase SETD8: KMT5A (120760454); [histone H3]-lysine27 N-trimethyltransferase EZH2: EZH2 (120752327); [histone H3]-lysine4 N-methyltransferase: SETD7 (120752876); [histone H3]-lysine9 N-trimethyltransferase PRDM2: PRDM2 (120762202); [histone H3]-lysine36 N-dimethyltransferase SETMAR: 120758225; [histone H3]-lysine36 N-dimethyltransferase NSD1: NSD1 (120759078); [histone H3]-lysine27 N-trimethyltransferase EZH1: EZH1 (120763768); [histone H3]-lysine9 N-trimethyltransferase SETDB2: SETDB2 (120748928); calmodulin-lysine N-methyltransferase: CAMKMT (120751178); [histone H4]-lysine20 N-methyltransferase PRDM6: PRDM6 (120765604); [histone H3]-lysine9 N-methyltransferase: PRDM16 (120762368).
- Protein N6-methyl-L-lysine <=> Protein N6,N6-dimethyl-L-lysine. S-Adenosyl-L-methionine + Protein N6-methyl-L-lysine <=> S-Adenosyl-L-homocysteine + Protein N6,N6-dimethyl-L-lysine (R04866, EC 2.1.1.354, 2.1.1.355, 2.1.1.356, 2.1.1.357, 2.1.1.359, 2.1.1.360, 2.1.1.362, 2.1.1.370, 2.1.1.371, 2.1.1.60). Catalysed by [histone H3]-lysine4 N-trimethyltransferase ASH1L: ASH1L; [histone H3]-lysine4 N-trimethyltransferase MLL1: KMT2A; [histone H3]-lysine4 N-trimethyltransferase MLL2: KMT2D; [histone H3]-lysine4 N-trimethyltransferase MLL3: KMT2C; [histone H3]-lysine4 N-trimethyltransferase MLL5: KMT2E; [histone H3]-lysine9 N-trimethyltransferase SUV39H: SUV39H2; [histone H3]-lysine9 N-trimethyltransferase EHMT: 120761667; [histone H3]-lysine4 N-trimethyltransferase SETD1: SETD1B; [histone H3]-lysine36 N-trimethyltransferase: SETD2; [histone H3]-lysine36 N-dimethyltransferase NSD2: NSD2; [histone H3]-lysine4 N-dimethyltransferase / [histone H3]-lysine27 N-dimethyltransferase: NSD3; [histone H3]-lysine4/36 N-trimethyltransferase SMYD: SMYD2, SMYD3, SMYD1; [histone H3]-lysine79 N-trimethyltransferase: DOT1L; [histone H4]-N-methyl-L-lysine20 N-methyltransferase: KMT5B (120754187); [histone H3]-lysine27 N-trimethyltransferase EZH2: EZH2; [histone H3]-lysine9 N-trimethyltransferase PRDM2: PRDM2; [histone H3]-lysine36 N-dimethyltransferase SETMAR: 120758225; [histone H3]-lysine36 N-dimethyltransferase NSD1: NSD1; [histone H3]-lysine27 N-trimethyltransferase EZH1: EZH1; [histone H3]-lysine9 N-trimethyltransferase SETDB2: SETDB2; calmodulin-lysine N-methyltransferase: CAMKMT.
- Protein N6,N6-dimethyl-L-lysine <=> Protein N6,N6,N6-trimethyl-L-lysine. S-Adenosyl-L-methionine + Protein N6,N6-dimethyl-L-lysine <=> S-Adenosyl-L-homocysteine + Protein N6,N6,N6-trimethyl-L-lysine (R04867, EC 2.1.1.354, 2.1.1.355, 2.1.1.356, 2.1.1.359, 2.1.1.360, 2.1.1.366, 2.1.1.60). Catalysed by [histone H3]-lysine4 N-trimethyltransferase ASH1L: ASH1L; [histone H3]-lysine4 N-trimethyltransferase MLL1: KMT2A; [histone H3]-lysine4 N-trimethyltransferase MLL2: KMT2D; [histone H3]-lysine4 N-trimethyltransferase MLL3: KMT2C; [histone H3]-lysine4 N-trimethyltransferase MLL5: KMT2E; [histone H3]-lysine9 N-trimethyltransferase SUV39H: SUV39H2; [histone H3]-lysine9 N-trimethyltransferase EHMT: 120761667; [histone H3]-N6,N6-dimethyl-lysine9 N-methyltransferase: SETDB1 (120764209); [histone H3]-lysine4 N-trimethyltransferase SETD1: SETD1B; [histone H3]-lysine36 N-trimethyltransferase: SETD2; [histone H3]-lysine36 N-dimethyltransferase NSD2: NSD2; [histone H3]-lysine4 N-dimethyltransferase / [histone H3]-lysine27 N-dimethyltransferase: NSD3; [histone H3]-lysine4/36 N-trimethyltransferase SMYD: SMYD2, SMYD3, SMYD1; [histone H3]-lysine79 N-trimethyltransferase: DOT1L; [histone H3]-lysine27 N-trimethyltransferase EZH2: EZH2; [histone H3]-lysine9 N-trimethyltransferase PRDM2: PRDM2; [histone H3]-lysine36 N-dimethyltransferase NSD1: NSD1; [histone H3]-lysine27 N-trimethyltransferase EZH1: EZH1; [histone H3]-lysine9 N-trimethyltransferase SETDB2: SETDB2; calmodulin-lysine N-methyltransferase: CAMKMT.
- Glutaminyl-tRNA <=> L-Glutamyl-tRNA(Gln). Glutaminyl-tRNA + L-Glutamate + Orthophosphate + ADP <=> L-Glutamyl-tRNA(Gln) + L-Glutamine + ATP + H2O (R03905, EC 6.3.5.7). Catalysed by aspartyl-tRNA(Asn)/glutamyl-tRNA(Gln) amidotransferase subunit A: QRSL1 (120750805); aspartyl-tRNA(Asn)/glutamyl-tRNA(Gln) amidotransferase subunit B: GATB (120753302); aspartyl-tRNA(Asn)/glutamyl-tRNA(Gln) amidotransferase subunit C: GATC (120760726).
- Chondroitin <=> Dermatan (R04104, EC 5.1.3.19). Catalysed by chondroitin-glucuronate 5-epimerase: DSE (120750763), DSEL (120762743).
- 3-Hydroxyisovaleryl-CoA <=> 3-Methylcrotonyl-CoA. 3-Hydroxyisovaleryl-CoA <=> 3-Methylcrotonyl-CoA + H2O (R04137, EC 4.2.1.17). Catalysed by enoyl-CoA hydratase: ECHS1; enoyl-CoA hydratase / 3-hydroxyacyl-CoA dehydrogenase / 3,2-trans-enoyl-CoA isomerase: EHHADH; enoyl-CoA hydratase / long-chain 3-hydroxyacyl-CoA dehydrogenase: HADHA.
- 2-Acyl-1-alkyl-sn-glycero-3-phosphate <=> 1-Alkyl-2-acylglycerol. 2-Acyl-1-alkyl-sn-glycero-3-phosphate + H2O <=> 1-Alkyl-2-acylglycerol + Orthophosphate (R04162, EC 3.1.3.4). Catalysed by phospholipid phosphatase: PLPP3, PLPP2, PLPP1.
- Globoside <=> alpha-D-Galactosyl-(1->4)-beta-D-galactosyl-(1->4)-beta-D-glucosyl-(1<->1)-ceramide. alpha-D-Galactosyl-(1->4)-beta-D-galactosyl-(1->4)-beta-D-glucosyl-(1<->1)-ceramide + N-Acetyl-D-galactosamine <=> Globoside + H2O (R04184, EC 3.2.1.52). Catalysed by hexosaminidase: HEXA, HEXB.
- alpha-D-Galactosyl-(1->4)-beta-D-galactosyl-(1->4)-beta-D-glucosyl-(1<->1)-ceramide <=> Lactosylceramide. alpha-D-Galactosyl-(1->4)-beta-D-galactosyl-(1->4)-beta-D-glucosyl-(1<->1)-ceramide + H2O <=> D-Galactose + Lactosylceramide (R03618, EC 3.2.1.22). Catalysed by alpha-galactosidase: GLA.
- (2S,3S)-3-Hydroxy-2-methylbutanoyl-CoA <=> 2-Methylacetoacetyl-CoA. (2S,3S)-3-Hydroxy-2-methylbutanoyl-CoA + NAD+ <=> 2-Methylacetoacetyl-CoA + NADH + H+ (R04203, EC 1.1.1.178, 1.1.1.35). Catalysed by 3-hydroxyacyl-CoA dehydrogenase: HADH; enoyl-CoA hydratase / 3-hydroxyacyl-CoA dehydrogenase / 3,2-trans-enoyl-CoA isomerase: EHHADH; 3-hydroxyacyl-CoA dehydrogenase / 3-hydroxy-2-methylbutyryl-CoA dehydrogenase: HSD17B10 (120748218).
- (2S,3S)-3-Hydroxy-2-methylbutanoyl-CoA <=> 2-Methylbut-2-enoyl-CoA. (2S,3S)-3-Hydroxy-2-methylbutanoyl-CoA <=> 2-Methylbut-2-enoyl-CoA + H2O (R04204, EC 4.2.1.17). Catalysed by enoyl-CoA hydratase: ECHS1; enoyl-CoA hydratase / 3-hydroxyacyl-CoA dehydrogenase / 3,2-trans-enoyl-CoA isomerase: EHHADH; enoyl-CoA hydratase / long-chain 3-hydroxyacyl-CoA dehydrogenase: HADHA.
- 2-Methylbut-2-enoyl-CoA <=> (S)-2-Methylbutanoyl-CoA. (S)-2-Methylbutanoyl-CoA + Acceptor <=> 2-Methylbut-2-enoyl-CoA + Reduced acceptor (R03172, EC 1.3.8.1, 1.3.8.5, 1.3.8.7). Catalysed by butyryl-CoA dehydrogenase: ACADS; acyl-CoA dehydrogenase: ACADM, 120764782; short-chain 2-methylacyl-CoA dehydrogenase: ACADSB.
- 2-Aminoethylphosphonate <=> CMP-2-aminoethylphosphonate. CTP + 2-Aminoethylphosphonate <=> Diphosphate + CMP-2-aminoethylphosphonate (R04247, EC 2.7.7.14). Catalysed by ethanolamine-phosphate cytidylyltransferase: 120760843.
- CMP-2-aminoethylphosphonate <=> Diacylglyceryl-2-aminoethylphosphonate. CMP-2-aminoethylphosphonate + 1,2-Diacyl-sn-glycerol <=> CMP + Diacylglyceryl-2-aminoethylphosphonate (R04920, EC 2.7.8.1). Catalysed by ethanolaminephosphotransferase: SELENOI, 120764082; choline/ethanolamine phosphotransferase: 120747672, CEPT1.
- trans-3-Hydroxy-L-proline <=> 1-Pyrroline-2-carboxylate. trans-3-Hydroxy-L-proline <=> 1-Pyrroline-2-carboxylate + H2O (R04374, EC 4.2.1.77). Catalysed by trans-L-3-hydroxyproline dehydratase: L3HYPDH (120754326).
- O-1-Alk-1-enyl-2-acyl-sn-glycero-3-phosphoethanolamine <=> 1-Alkyl-2-acylglycerophosphoethanolamine. 1-Alkyl-2-acylglycerophosphoethanolamine + 2 Ferrocytochrome b5 + Oxygen + 2 H+ <=> O-1-Alk-1-enyl-2-acyl-sn-glycero-3-phosphoethanolamine + 2 Ferricytochrome b5 + 2 H2O (R04571, EC 1.14.19.77). Catalysed by plasmanylethanolamine desaturase: PEDS1 (120759959).
- O-1-Alk-1-enyl-2-acyl-sn-glycero-3-phosphoethanolamine <=> 1-Alkenyl-2-acylglycerol. O-1-Alk-1-enyl-2-acyl-sn-glycero-3-phosphoethanolamine + CMP <=> 1-Alkenyl-2-acylglycerol + CDP-ethanolamine (R07384, EC 2.7.8.1). Catalysed by ethanolaminephosphotransferase: SELENOI, 120764082; choline/ethanolamine phosphotransferase: 120747672, CEPT1.
- O-1-Alk-1-enyl-2-acyl-sn-glycero-3-phosphoethanolamine <=> 2-Acyl-1-(1-alkenyl)-sn-glycero-3-phosphate. O-1-Alk-1-enyl-2-acyl-sn-glycero-3-phosphoethanolamine + H2O <=> 2-Acyl-1-(1-alkenyl)-sn-glycero-3-phosphate + Ethanolamine (R07385, EC 3.1.4.4). Catalysed by phospholipase D1/2: PLD1; phospholipase D3/4: PLD4.
- Phosphatidylinositol-3,4,5-trisphosphate <=> 1-Phosphatidyl-D-myo-inositol 4,5-bisphosphate. Phosphatidylinositol-3,4,5-trisphosphate + H2O <=> 1-Phosphatidyl-D-myo-inositol 4,5-bisphosphate + Orthophosphate (R04513, EC 3.1.3.67). Catalysed by phosphatidylinositol-3,4,5-trisphosphate 3-phosphatase and dual-specificity protein phosphatase PTEN: PTEN.
- Phosphatidylinositol-3,4,5-trisphosphate <=> 1-Phosphatidyl-D-myo-inositol 4,5-bisphosphate. ATP + 1-Phosphatidyl-D-myo-inositol 4,5-bisphosphate <=> ADP + Phosphatidylinositol-3,4,5-trisphosphate (R04545, EC 2.7.1.153). Catalysed by phosphatidylinositol-4,5-bisphosphate 3-kinase catalytic subunit alpha/beta/delta: PIK3CA (120756929), PIK3CB (120757477), PIK3CD (120762378); phosphatidylinositol-4,5-bisphosphate 3-kinase catalytic subunit gamma: PIK3CG (120752363).
- D-Galactosyl-N-acetyl-D-galactosaminyl-(N-acetylneuraminyl)-D-galactosyl-D-glucosylceramide <=> N-Acetyl-D-galactosaminyl-(N-acetylneuraminyl)-D-galactosyl-D-glucosylceramide. D-Galactosyl-N-acetyl-D-galactosaminyl-(N-acetylneuraminyl)-D-galactosyl-D-glucosylceramide + H2O <=> N-Acetyl-D-galactosaminyl-(N-acetylneuraminyl)-D-galactosyl-D-glucosylceramide + D-Galactose (R04633, EC 3.2.1.23). Catalysed by beta-galactosidase: GLB1.
- N-Acetyl-D-galactosaminyl-(N-acetylneuraminyl)-D-galactosyl-D-glucosylceramide <=> GM3. N-Acetyl-D-galactosaminyl-(N-acetylneuraminyl)-D-galactosyl-D-glucosylceramide + H2O <=> GM3 + N-Acetyl-D-galactosamine (R04586, EC 3.2.1.52). Catalysed by hexosaminidase: HEXA, HEXB.
- GM3 <=> Lactosylceramide. Lactosylceramide + N-Acetylneuraminate <=> GM3 + H2O (R03491, EC 3.2.1.18). Catalysed by sialidase-2/3/4: NEU4, NEU2, NEU3.
- 17alpha,21-Dihydroxy-5beta-pregnane-3,11,20-trione <=> Cortisone. 17alpha,21-Dihydroxy-5beta-pregnane-3,11,20-trione + NADP+ <=> Cortisone + NADPH + H+ (R02893, EC 1.3.1.3). Catalysed by 3-oxo-5-beta-steroid 4-dehydrogenase: AKR1D1.
- Dihydrocortisol <=> Cortisol. Dihydrocortisol + NADP+ <=> Cortisol + NADPH + H+ (R02841, EC 1.3.1.3). Catalysed by 3-oxo-5-beta-steroid 4-dehydrogenase: AKR1D1.
- 21-Deoxycortisol <=> 11beta-Hydroxyprogesterone. 21-Deoxycortisol + [Oxidized NADPH---hemoprotein reductase] + H2O <=> 11beta-Hydroxyprogesterone + [Reduced NADPH---hemoprotein reductase] + Oxygen (R04852, EC 1.14.14.19). Catalysed by steroid 17alpha-monooxygenase / 17alpha-hydroxyprogesterone deacetylase: 120755804.
- 5-Hydroxyindoleacetaldehyde <=> 5-Hydroxyindoleacetate. 5-Hydroxyindoleacetaldehyde + NAD+ + H2O <=> 5-Hydroxyindoleacetate + H+ + NADH (R04903, EC 1.2.1.3). Catalysed by aldehyde dehydrogenase (NAD+): 120747722, ALDH16A1, ALDH2, 120761267, 120761366; aldehyde dehydrogenase family 9 member A1: ALDH9A1; aldehyde dehydrogenase family 7 member A1: ALDH7A1.
- 5-Hydroxyindoleacetaldehyde <=> 5-Hydroxyindoleacetate. 5-Hydroxyindoleacetaldehyde + Oxygen + H2O <=> 5-Hydroxyindoleacetate + Hydrogen peroxide (R04904, EC 1.2.3.1). Catalysed by aldehyde oxidase: AOX1.
- 5-Hydroxykynurenamine <=> 4,6-Dihydroxyquinoline. 5-Hydroxykynurenamine + H2O + Oxygen <=> 4,6-Dihydroxyquinoline + Ammonia + Hydrogen peroxide + H2O (R04908, EC 1.4.3.4). Catalysed by monoamine oxidase: 120748542, 120749037.
- 5-Hydroxykynurenamine <=> 5-Hydroxykynurenine. 5-Hydroxykynurenamine + CO2 <=> 5-Hydroxykynurenine (R04909, EC 4.1.1.28). Catalysed by aromatic-L-amino-acid/L-tryptophan decarboxylase: DDC.
- Se-Methyl-L-selenocysteine <=> Methaneselenol. Se-Methyl-L-selenocysteine + H2O <=> Pyruvate + Ammonia + Methaneselenol (R09366, EC 4.4.1.1, 4.4.1.13). Catalysed by kynurenine---oxoglutarate transaminase / cysteine-S-conjugate beta-lyase / glutamine---phenylpyruvate transaminase: KYAT3, KYAT1; cystathionine gamma-lyase: 120756499.
- L-Selenocystathionine <=> Selenohomocysteine. L-Selenocystathionine + H2O <=> Selenohomocysteine + Ammonia + Pyruvate (R04941, EC 4.4.1.13). Catalysed by kynurenine---oxoglutarate transaminase / cysteine-S-conjugate beta-lyase / glutamine---phenylpyruvate transaminase: KYAT3, KYAT1.
- Selenohomocysteine <=> L-Selenomethionine. Selenohomocysteine + 5-Methyltetrahydropteroyltri-L-glutamate <=> L-Selenomethionine + Tetrahydropteroyltri-L-glutamate (R09365, EC 2.1.1.13). Catalysed by 5-methyltetrahydrofolate--homocysteine methyltransferase: MTR.
- L-Selenomethionine <=> Methaneselenol. L-Selenomethionine + H2O <=> Methaneselenol + Ammonia + 2-Oxobutanoate (R04770, EC 4.4.1.1). Catalysed by cystathionine gamma-lyase: 120756499.
- L-Selenomethionine <=> Selenomethionyl-tRNA(Met). ATP + L-Selenomethionine + tRNA(Met) <=> AMP + Diphosphate + Selenomethionyl-tRNA(Met) (R04773, EC 6.1.1.10). Catalysed by methionyl-tRNA synthetase: MARS1 (120747878), MARS2 (120761972).
- D-Urobilinogen <=> Bilirubin beta-diglucuronide. Bilirubin beta-diglucuronide + 2 H2O + 3 Reduced acceptor <=> D-Urobilinogen + 2 D-Glucuronate + 3 Acceptor (R04979, EC 3.2.1.31). Catalysed by beta-glucuronidase: GUSB.
- GA1 <=> GA2. GA1 + H2O <=> GA2 + D-Galactose (R05112, EC 3.2.1.23). Catalysed by beta-galactosidase: GLB1.
- GA2 <=> Lactosylceramide. GA2 + H2O <=> Lactosylceramide + N-Acetyl-D-galactosamine (R03492, EC 3.2.1.52). Catalysed by hexosaminidase: HEXA, HEXB.
- trans-3-Chloroacrylic acid <=> trans-3-Chloroallyl aldehyde. trans-3-Chloroallyl aldehyde + H2O <=> trans-3-Chloroacrylic acid + 2 H+ (R05237, EC 1.2.1.3). Catalysed by aldehyde dehydrogenase (NAD+): 120747722, ALDH16A1, ALDH2, 120761267, 120761366.
- trans-3-Chloroallyl aldehyde <=> trans-3-Chloro-2-propene-1-ol. trans-3-Chloro-2-propene-1-ol + NAD+ <=> trans-3-Chloroallyl aldehyde + NADH + H+ (R05233, EC 1.1.1.1). Catalysed by S-(hydroxymethyl)glutathione dehydrogenase / alcohol dehydrogenase: 120752950.
- cis-3-Chloroacrylic acid <=> cis-3-Chloroallyl aldehyde. cis-3-Chloroallyl aldehyde + H2O <=> cis-3-Chloroacrylic acid + 2 H+ (R05238, EC 1.2.1.3). Catalysed by aldehyde dehydrogenase (NAD+): 120747722, ALDH16A1, ALDH2, 120761267, 120761366.
- cis-3-Chloroallyl aldehyde <=> cis-3-Chloro-2-propene-1-ol. cis-3-Chloro-2-propene-1-ol + NAD+ <=> cis-3-Chloroallyl aldehyde + NADH + H+ (R05234, EC 1.1.1.1). Catalysed by S-(hydroxymethyl)glutathione dehydrogenase / alcohol dehydrogenase: 120752950.
- Chloroacetic acid <=> Chloroacetaldehyde. Chloroacetaldehyde + NAD+ + H2O <=> Chloroacetic acid + NADH + H+ (R05286, EC 1.2.1.3). Catalysed by aldehyde dehydrogenase (NAD+): 120747722, ALDH16A1, ALDH2, 120761267, 120761366.
- cis-2-Chloro-4-carboxymethylenebut-2-en-1,4-olide <=> 2-Chloromaleylacetate. cis-2-Chloro-4-carboxymethylenebut-2-en-1,4-olide + H2O <=> 2-Chloromaleylacetate (R05511, EC 3.1.1.45). Catalysed by carboxymethylenebutenolidase: CMBL, 120758592.
- 1-Phosphatidyl-1D-myo-inositol 3,5-bisphosphate <=> 1-Phosphatidyl-1D-myo-inositol 3-phosphate. ATP + 1-Phosphatidyl-1D-myo-inositol 3-phosphate <=> ADP + 1-Phosphatidyl-1D-myo-inositol 3,5-bisphosphate (R05802, EC 2.7.1.150). Catalysed by 1-phosphatidylinositol-3-phosphate 5-kinase: PIKFYVE (120755019).

The pathway described above: Metabolic pathways - Hirundo rustica (Barn swallow)
KEGG pathway hrt01100
